Path2Models BMID000000141111: Pyruvate metabolism
Organism: Zunongwangia profunda (strain DSM 18752 / CCTCC AB 206139 / SM-A87)
37 reactions and 43 genes.
The model assigns no subsystems; reactions are grouped by the KEGG pathway of their KEGG reaction, so a group may be only a fragment of its pathway. Arrows are two-way because the pipeline did not curate directions.

1. Acetyl-CoA:acetyl-CoA C-acetyltransferase, EC 2.3.1.16, 2.3.1.9
   CoA + acetoacetyl-CoA(4-) ⇌ 2 acetyl-CoA(4-)  (intracellular)
   Genes: ZPR_RS12320 [ZPR_2596]

2. acetyl-CoA:enzyme N6-(dihydrolipoyl)lysine S-acetyltransferase, EC 2.3.1.12
   dihydrolipoylprotein + acetyl-CoA(4-) ⇌ CoA + [Dihydrolipoyllysine-residue acetyltransferase] S-acetyldihydrolipoyllysine  (intracellular)
   Genes: ZPR_RS03040 [ZPR_0632] or ZPR_RS18575 [ZPR_3923] or aceE [ZPR_0631] or lpdA [ZPR_0633] or lpdA [ZPR_1874] or lpdA [ZPR_2851] or ZPR_RS17320 [ZPR_3658] or pdhA [ZPR_3924] or lpdA [ZPR_4064]

3. R03270, EC 1.2.4.1
   H(+) + [Dihydrolipoyllysine-residue acetyltransferase] S-acetyldihydrolipoyllysine + Thiamine diphosphate ⇌ 2-Hydroxyethyl-ThPP + Enzyme N6-(lipoyl)lysine  (intracellular)
   Genes: aceE [ZPR_0631] or ZPR_RS17320 [ZPR_3658] or pdhA [ZPR_3924] or ZPR_RS03040 [ZPR_0632] or lpdA [ZPR_0633] or lpdA [ZPR_1874] or lpdA [ZPR_2851] or ZPR_RS18575 [ZPR_3923] or lpdA [ZPR_4064]

4. pyruvate:thiamin diphosphate acetaldehydetransferase (decarboxylating), EC 1.2.4.1, 2.2.1.6, 4.1.1.1
   H(+) + H(+) + pyruvate + Thiamine diphosphate ⇌ CO(2) + 2-Hydroxyethyl-ThPP  (intracellular)
   Genes: aceE [ZPR_0631] or ZPR_RS17320 [ZPR_3658] or pdhA [ZPR_3924] or ilvN [ZPR_2801] or ilvB [ZPR_2802] or ZPR_RS03040 [ZPR_0632] or lpdA [ZPR_0633] or lpdA [ZPR_1874] or lpdA [ZPR_2851] or ZPR_RS18575 [ZPR_3923] or lpdA [ZPR_4064]

5. ATP:oxaloacetate carboxy-lyase (transphosphorylating;phosphoenolpyruvate-forming), EC 4.1.1.49
   CO(2) + ADP + phosphoenolpyruvate ⇌ ATP + oxaloacetate  (intracellular)
   Genes: pckA [ZPR_0362] or pckA [ZPR_0487] or pckA [ZPR_1356] or ZPR_RS12890 [ZPR_2718]

6. (S)-malate:NAD+ oxidoreductase, EC 1.1.1.299, 1.1.1.37, 1.1.1.38
   H(+) + NADH(2-) + oxaloacetate ⇌ NAD(+) + (S)-malate  (intracellular)
   Genes: mdh [ZPR_3792]

7. (S)-malate hydro-lyase (fumarate-forming), EC 4.2.1.2
   H2O + fumarate(2-) ⇌ (S)-malate  (intracellular)
   Genes: fumC [ZPR_2328]

8. (S)-Malate:NADP+ oxidoreductase(oxaloacetate-decarboxylating), EC 1.1.1.38, 1.1.1.39, 1.1.1.40, 4.1.1.3
   CO(2) + pyruvate + NADPH ⇌ NADP(+) + (S)-malate  (intracellular)
   Genes: ZPR_RS02820 [ZPR_0588]

9. (S)-Malate:(acceptor) oxidoreductase, EC 1.1.5.4, 1.1.99.16
   H(+) + FAD + (S)-malate ⇌ H(+) + FADH2 + oxaloacetate  (intracellular)
   Genes: mqo [ZPR_1178]

10. phosphate:oxaloacetate carboxy-lyase (adding phosphate;phosphoenolpyruvate-forming), EC 4.1.1.31
   H(+) + oxaloacetate + phosphate ⇌ CO(2) + H2O + phosphoenolpyruvate  (intracellular)
   Genes: ZPR_RS12890 [ZPR_2718] or pckA [ZPR_0362] or pckA [ZPR_0487] or pckA [ZPR_1356]

11. pyruvate:ubiquinone oxidoreductase, EC 1.2.5.1
   H2O + pyruvate + Ubiquinone ⇌ CO(2) + acetate + Ubiquinol  (intracellular)
   Genes: ZPR_RS07860 [ZPR_1657]

12. Acetaldehyde:NAD+ oxidoreductase, EC 1.17.1.4, 1.2.1.18, 1.2.1.19, 1.2.1.21, 1.2.1.22, 1.2.1.24, 1.2.1.28, 1.2.1.3, 1.2.1.31, 1.2.1.32, 1.2.1.36, 1.2.1.39, 1.2.1.41, 1.2.1.46, 1.2.1.47, 1.2.1.48, 1.2.1.5, 1.2.1.69, 1.2.1.8, 1.5.1.12
   H2O + acetaldehyde + NAD(+) ⇌ 2 H(+) + NADH(2-) + acetate  (intracellular)
   Genes: amaB [ZPR_0298] or ZPR_RS17275 [ZPR_3649]

13. ATP:acetate phosphotransferase, EC 2.7.2.1, 2.7.2.15
   acetyl phosphate(2-) + ADP ⇌ acetate + ATP  (intracellular)
   Genes: ZPR_RS12040 [ZPR_2537]

14. ATP:acetate adenylyltransferase, EC 6.2.1.1
   H(+) + acetate + ATP ⇌ diphosphate(3-) + acetyl AMP  (intracellular)
   Genes: acs [ZPR_1838]

15. acetyl adenylate:CoA acetyltransferase, EC 6.2.1.1
   H(+) + AMP + acetyl-CoA(4-) ⇌ CoA + acetyl AMP  (intracellular)
   Genes: acs [ZPR_1838]

16. diphosphate:acetate phosphotransferase, EC 2.7.2.12
   acetyl phosphate(2-) + phosphate ⇌ diphosphate(3-) + acetate  (intracellular)
   Genes: ZPR_RS12040 [ZPR_2537]

17. Acetaldehyde:NADP+ oxidoreductase, EC 1.2.1.3, 1.2.1.4, 1.2.1.5
   H2O + NADP(+) + acetaldehyde ⇌ 2 H(+) + acetate + NADPH  (intracellular)
   Genes: amaB [ZPR_0298] or ZPR_RS17275 [ZPR_3649]

18. Acetate:CoA ligase (ADP-forming), EC 6.2.1.13
   CoA + acetate + ATP ⇌ acetyl-CoA(4-) + ADP + phosphate  (intracellular)
   Genes: acs [ZPR_1838]

19. acetyl-CoA:3-methyl-2-oxobutanoate C-acetyltransferase (thioester-hydrolysing, carboxymethyl-forming), EC 2.3.3.13, 4.1.3.12
   H2O + acetyl-CoA(4-) + 3-methyl-2-oxobutanoate ⇌ H(+) + CoA + (2S)-2-isopropylmalate(2-)  (intracellular)
   Genes: ZPR_RS08040 [ZPR_1694]

20. acetyl-CoA:phosphate acetyltransferase, EC 2.3.1.8
   CoA + acetyl phosphate(2-) ⇌ acetyl-CoA(4-) + phosphate  (intracellular)
   Genes: pta [ZPR_2538]

21. Acetyl-CoA:carbon-dioxide ligase (ADP-forming), EC 6.4.1.2
   H(+) + malonyl-CoA(5-) + ADP + phosphate ⇌ acetyl-CoA(4-) + ATP + bicarbonate  (intracellular)
   Genes: ZPR_RS04315 [ZPR_0896] or accD [ZPR_0931] or accC [ZPR_4620] or accB [ZPR_4621]

22. Acetyl-CoA:formate C-acetyltransferase, EC 1.97.1.4, 2.3.1.54
   CoA + pyruvate ⇌ acetyl-CoA(4-) + formate  (intracellular)
   Genes: aceE [ZPR_0631] or ZPR_RS03040 [ZPR_0632] or lpdA [ZPR_0633] or lpdA [ZPR_1874] or lpdA [ZPR_2851] or ZPR_RS17320 [ZPR_3658] or ZPR_RS18575 [ZPR_3923] or pdhA [ZPR_3924] or lpdA [ZPR_4064]

23. pyruvate:ferredoxin 2-oxidoreductase (CoA-acetylating), EC 1.2.7.-, 1.2.7.1
   H(+) + CO(2) + reduced ferredoxin + acetyl-CoA(4-) ⇌ CoA + oxidized ferredoxin + pyruvate  (intracellular)
   Genes: aceE [ZPR_0631] or ZPR_RS03040 [ZPR_0632] or lpdA [ZPR_0633] or lpdA [ZPR_1874] or lpdA [ZPR_2851] or ZPR_RS17320 [ZPR_3658] or ZPR_RS18575 [ZPR_3923] or pdhA [ZPR_3924] or lpdA [ZPR_4064]

24. ATP:pyruvate 2-O-phosphotransferase, EC 2.7.1.40
   pyruvate + ATP ⇌ H(+) + ADP + phosphoenolpyruvate  (intracellular)
   Genes: pyk [ZPR_0282] or ZPR_RS08020 [ZPR_1690]

25. NTP:pyruvate O2-phosphotransferase, EC 2.7.1.40
   pyruvate + ribonucleoside triphosphate ⇌ ribonucleoside diphosphate + phosphoenolpyruvate  (intracellular)
   Genes: pyk [ZPR_0282]

26. GTP:oxaloacetate carboxy-lyase (adding GTP;phosphoenolpyruvate-forming), EC 4.1.1.32
   H(+) + oxaloacetate + GTP ⇌ CO(2) + GDP(2-) + phosphoenolpyruvate  (intracellular)
   Genes: pckA [ZPR_0362] or pckA [ZPR_0487] or pckA [ZPR_1356] or ZPR_RS12890 [ZPR_2718]

27. (S)-malate:NAD+ oxidoreductase (decarboxylating), EC 1.1.1.38, 1.1.1.39, 1.1.1.40, 4.1.1.3
   NAD(+) + (S)-malate ⇌ NADH(2-) + CO(2) + pyruvate  (intracellular)
   Genes: ZPR_RS02820 [ZPR_0588]

28. ITP:oxaloacetate carboxy-lyase (adding ITP; phosphoenolpyruvate-forming), EC 4.1.1.32, 4.1.1.49
   H(+) + CO(2) + phosphoenolpyruvate + IDP ⇌ ITP(3-) + oxaloacetate  (intracellular)
   Genes: pckA [ZPR_0362] or pckA [ZPR_0487] or pckA [ZPR_1356] or ZPR_RS12890 [ZPR_2718]

29. (S)-Lactate:oxaloacetate oxidoreductase, EC 1.1.99.7
   pyruvate + (S)-malate ⇌ (S)-lactate + oxaloacetate  (intracellular)
   Genes: ZPR_RS07360 [ZPR_1552] or ZPR_RS14015 [ZPR_2958]

30. (S)-Lactate:ferricytochrome-c 2-oxidoreductase, EC 1.1.2.3
   2 H(+) + pyruvate + 2 ferrocytochrome c ⇌ (S)-lactate + 2 ferricytochrome c  (intracellular)
   Genes: ZPR_RS07360 [ZPR_1552] or ZPR_RS14015 [ZPR_2958]

31. (S)-Lactate:NAD+ oxidoreductase, EC 1.1.1.27
   H(+) + NADH(2-) + pyruvate ⇌ (S)-lactate + NAD(+)  (intracellular)
   Genes: ZPR_RS07360 [ZPR_1552] or ZPR_RS14015 [ZPR_2958]

32. enzyme N6-(dihydrolipoyl)lysine:NAD+ oxidoreductase, EC 1.8.1.4
   H(+) + NADH(2-) + Enzyme N6-(lipoyl)lysine ⇌ dihydrolipoylprotein + NAD(+)  (intracellular)
   Genes: lpdA [ZPR_0633] or lpdA [ZPR_1874] or lpdA [ZPR_2851] or lpdA [ZPR_4064] or ZPR_RS05915 [ZPR_1235] or odhB [ZPR_4552] or ZPR_RS21565 [ZPR_4553] or ZPR_RS12780 [ZPR_2696] or aceE [ZPR_0631] or ZPR_RS03040 [ZPR_0632] or ZPR_RS17320 [ZPR_3658] or ZPR_RS18575 [ZPR_3923] or pdhA [ZPR_3924]

33. (R)-Lactate:NAD+ oxidoreductase, EC 1.1.1.28
   H(+) + NADH(2-) + pyruvate ⇌ (R)-lactate + NAD(+)  (intracellular)
   Genes: ZPR_RS00045 [ZPR_0009] or ZPR_RS16125 [ZPR_3405]

34. (R)-Lactaldehyde:NAD+ oxidoreductase, EC 1.1.1.21, 1.1.1.78, 1.1.1.79
   H(+) + NADH(2-) + methylglyoxal ⇌ NAD(+) + (R)-lactaldehyde  (intracellular)
   Genes: ZPR_RS17230 [ZPR_3640]

35. (S)-malate:NADP+ oxidoreductase, EC 1.1.1.299, 1.1.1.82
   H(+) + oxaloacetate + NADPH ⇌ NADP(+) + (S)-malate  (intracellular)
   Genes: mdh [ZPR_3792]

36. ATP:pyruvate,water phosphotransferase, EC 2.7.9.2
   H2O + pyruvate + ATP ⇌ 2 H(+) + AMP + phosphoenolpyruvate + phosphate  (intracellular)
   Genes: pyk [ZPR_0282]

37. Succinate:ubiquinone oxidoreductase, EC 1.3.5.1
   succinate(2-) + Ubiquinone ⇌ Ubiquinol + fumarate(2-)  (intracellular)
   Genes: ZPR_RS01125 [ZPR_0230] or ZPR_RS01130 [ZPR_0231] or ZPR_RS01135 [ZPR_0232] or ZPR_RS06480 [ZPR_1358] or ZPR_RS06485 [ZPR_1359] or ZPR_RS06490 [ZPR_1360]